MegaModel for ASV00007 from 2 GCFs (ModelSEED/ProjectNotebooks): Valine, leucine, and isoleucine metabolism
Organism: Akkermansia muciniphila ATCC BAA-835
21 reactions and 17 genes.
The model file names no subsystems; reactions are grouped by the subsystem or pathway that their identifiers have in BiGG, VMH, KEGG or MetaCyc, so a group may be only a fragment of its pathway.

1. (R)-2,3-Dihydroxy-3-methylpentanoate:NADP+ oxidoreductase (23DHMPO), EC 1.1.1.86
   (R)-2,3-Dihydroxy-3-methylpentanoate + NADP+ <-> (R)-3-Hydroxy-3-methyl-2-oxopentanoate + H+ + NADPH  (cytosol)
   Genes: 349741.23.peg.1391

2. (S)-2-Aceto-2-hydroxybutanoate isomerase (2AHBUTI), EC 1.1.1.86, 5.4.99.3
   (S)-2-Aceto-2-hydroxybutanoate <-> (R)-3-Hydroxy-3-methyl-2-oxopentanoate  (cytosol)
   Genes: 349741.23.peg.1391

3. (S)-2-methylbutanoyl-CoA:enzyme N6-(dihydrolipoyl)lysine S-(2-methylbutanoyl)transferase (2MEBCOADH), EC 2.3.1.168
   dihydrolipoamide + 2-methylbutanoyl-CoA(4-) <-> S-(2-Methylbutanoyl)-dihydrolipoamide + CoA  (cytosol)
   Genes: 349741.23.peg.1044

4. 3-methylbutanoyl-CoA:enzyme N6-(dihydrolipoyl)lysine (3MEBCOADH), EC 2.3.1.168
   Isovaleryl-CoA + dihydrolipoamide <-> S-(2-Methylbutanoyl)-dihydrolipoamide + CoA  (cytosol)
   Genes: 349741.23.peg.1044

5. dihydroxy-acid dehydratase (2,3-dihydroxy-3-methylbutanoate) (DHAD1), EC 4.2.1.9
   (R)-2,3-Dihydroxy-3-methylbutanoate -> 3-methyl-2-oxobutanoate + H2O  (cytosol)
   Genes: 349741.6.1258.peg

6. 3-methyl-2-oxobutanoate synthase (3MOBS), EC 2.3.3.13, 4.1.3.12
   3-Carboxy-3-hydroxy-4-methylpentanoate + CoA + H+ <-> 3-methyl-2-oxobutanoate + Acetyl-CoA + H2O  (cytosol)
   Genes: 349741.6.60.peg or 349741.6.61.peg or 349741.6.78.peg

7. Valine Transaminase (VALTA), EC 2.6.1.42, 2.6.1.6
   L-valine + 2-Oxoglutarate <-> 3-methyl-2-oxobutanoate + L-glutamate  (cytosol)
   Genes: 349741.6.821_18.peg

8. Valine-pyruvate aminotransferase, reversible (VPAMTr), EC 2.6.1.66
   Pyruvate + L-valine <-> 3-methyl-2-oxobutanoate + L-alanine  (cytosol)
   Genes: 349741.6.1688.peg

9. Isoleucine Transaminase (ILETA), EC 2.6.1.42
   L-isoleucine + 2-Oxoglutarate <-> 3-methyl-2-oxopentanoate + L-glutamate  (cytosol)
   Genes: 349741.6.821_18.peg

10. Leucine Transaminase (LEUTA), EC 2.6.1.42, 2.6.1.6, 2.6.1.67
   2-Oxoglutarate + L-leucine <-> 4-methyl-2-oxopentanoate + L-glutamate  (cytosol)
   Genes: 349741.6.821_18.peg

11. Dihydroxy-acid dehydratase (2,3-dihydroxy-3-methylpentanoate) (DHAD2), EC 4.2.1.9
   (R)-2,3-Dihydroxy-3-methylpentanoate -> 3-methyl-2-oxopentanoate + H2O  (cytosol)
   Genes: 349741.6.1258.peg

12. 2-methylpropanoyl-coa[c]:enzyme N6-(dihydrolipoyl)lysine (DHLCOALT), EC 2.3.1.168
   isobutyryl-CoA(4-) + dihydrolipoamide <-> S-(2-Methylpropanoyl)-dihydrolipoamide + CoA  (cytosol)
   Genes: 349741.23.peg.1044

13. 3-isopropylmalate dehydrogenase (EC 1.1.1.85) (IPMDr)
   3-Carboxy-2-hydroxy-4-methylpentanoate + NAD+ <-> 3-Carboxy-4-methyl-2-oxopentanoate + H+ + NADH  (cytosol)
   Genes: 349741.6.892.peg

14. 3-isopropylmalate dehydratase (IPPMIa), EC 4.2.1.33
   3-Carboxy-2-hydroxy-4-methylpentanoate <-> 2-Isopropylmaleate + H2O  (cytosol)
   Genes: 349741.6.755_15.peg or 349741.6.756_16.peg

15. 2-isopropylmalate hydratase (IPPMIb), EC 4.2.1.33
   2-Isopropylmaleate + H2O <-> 3-Carboxy-3-hydroxy-4-methylpentanoate  (cytosol)
   Genes: 349741.6.755_15.peg or 349741.6.756_16.peg

16. ketol-acid reductoisomerase (2,3-dihydroxy-3-methylbutanoate) (KARA1), EC 1.1.1.86
   (R)-2,3-Dihydroxy-3-methylbutanoate + NADP+ <-> (S)-2-Acetolactate + H+ + NADPH  (cytosol)
   Genes: 349741.6.1336.peg

17. (S)-2-Acetolactate isomerase (ALACI), EC 5.4.99.3, 1.1.1.86
   (S)-2-Acetolactate <-> 2-Oxo-3-hydroxyisovalerate  (cytosol)
   Genes: 349741.6.1336.peg

18. ketol-acid reductoisomerase (2,3-dihydroxy-3-methylbutanoate) (KARA3), EC 1.1.1.86
   (R)-2,3-Dihydroxy-3-methylbutanoate + NADP+ <-> 2-Oxo-3-hydroxyisovalerate + H+ + NADPH  (cytosol)
   Genes: 349741.6.1336.peg

19. L-Threonine Deaminase (THRD_L), EC 4.3.1.19
   L-threonine -> 2-Oxobutanoate + Ammonium  (cytosol)
   Genes: 349741.6.661_3.peg

20. (S)-2-Aceto-2-hydroxybutanoate pyruvate-lyase (carboxylating) (ACHBPL), EC 2.2.1.6
   2-Oxobutanoate + Hydroxy ethyl Thiamin diphosphate <-> (S)-2-Aceto-2-hydroxybutanoate + Thiamine diphosphate  (cytosol)
   Genes: 349741.6.1875_6.peg or 349741.6.919_7.peg

21. Lipoamide synthase (LPAMS), EC 1.2.4.1
   S-Acetyldihydrolipoamide + Thiamine diphosphate -> Hydroxy ethyl Thiamin diphosphate + lipoamide  (cytosol)
   Genes: 349741.23.peg.1045 and 349741.23.peg.1046